Histidine metabolism in Amycolicicoccus subflavus (strain DSM 45089 / DQS3-9A1)
Subsystem of Path2Models BMID000000141619, a genome-scale metabolic model of Amycolicicoccus subflavus (strain DSM 45089 / DQS3-9A1). It holds 13 reactions and 31 genes.
The model assigns no subsystems; reactions are grouped by the KEGG pathway of their KEGG reaction, so a group may be only a fragment of its pathway. Arrows are two-way because the pipeline did not curate directions.

1. N-Methylhistamine:oxygen oxidoreductase (deaminating) (copper-containing) (MNXR3522_i), EC 1.4.3.4
   H2O + N(tele)-methylhistaminium + dioxygen <-> NH4(+) + hydrogen peroxide + 1-methylimidazole-4-acetaldehyde  (intracellular)
   Genes: AS9A_2292 or AS9A_2924

2. 1-(5-phospho-D-ribosyl)-ATP:diphosphate phospho-alpha-D-ribosyl-transferase (MNXR55088_i), EC 2.4.2.17
   ATP + 5-phosphoribosyl diphosphate <-> diphosphate(3-) + 1-(5-phospho-D-ribosyl)-ATP  (intracellular)
   Genes: AS9A_1989 or MetaCyc_GH9R_2022_MONOMER

3. Phosphoribosyl-ATP pyrophosphohydrolase (MNXR4426_i), EC 3.6.1.31
   H(+) + diphosphate(3-) + 1-(5-phosphoribosyl)-5'-AMP <-> 1-(5-phospho-D-ribosyl)-ATP + H2O  (intracellular)
   Genes: AS9A_1988 or MetaCyc_GH9R_1472_MONOMER or MetaCyc_GH9R_2021_MONOMER or MetaCyc_GH9R_2875_MONOMER

4. 5-Amino-2-oxopentanoate:2-oxoglutarate aminotransferase (MNXR31722_i), EC 2.6.1.9
   3-(imidazol-4-yl)-2-oxopropyl phosphate(2-) + L-glutamate <-> L-histidinol phosphate(1-) + 2-oxoglutarate  (intracellular)
   Genes: AS9A_0178 or AS9A_1241 or AS9A_1439 or MetaCyc_GH9R_182_MONOMER or MetaCyc_GH9R_1464_MONOMER

5. L-Histidinol-phosphate phosphohydrolase (MNXR2969_i), EC 3.1.3.15
   L-histidinol(1+) + phosphate <-> L-histidinol phosphate(1-) + H2O  (intracellular)
   Genes: AS9A_3728 or MetaCyc_GH9R_1465_MONOMER

6. D-erythro-1-(Imidazol-4-yl)glycerol 3-phosphate hydro-lyase (MNXR3090_i), EC 4.2.1.19
   3-(imidazol-4-yl)-2-oxopropyl phosphate(2-) + H2O <-> D-erythro-1-(imidazol-4-yl)glycerol 3-phosphate(2-)  (intracellular)
   Genes: AS9A_1440 or MetaCyc_GH9R_1465_MONOMER

7. R04558 (MNXR31741_i), EC 2.4.2.-, 4.1.3.-
   H(+) + D-erythro-1-(imidazol-4-yl)glycerol 3-phosphate(2-) + 5-amino-1-(5-phospho-D-ribosyl)imidazole-4-carboxamide(2-) + L-glutamate <-> 5-[(5-phospho-1-deoxy-D-ribulos-1-ylimino)methylamino]-1-(5-phospho-D-ribosyl)imidazole-4-carboxamide + L-glutamine zwitterion  (intracellular)
   Genes: AS9A_1446 or AS9A_1442 or MetaCyc_GH9R_1467_MONOMER or MetaCyc_GH9R_1471_MONOMER

8. N-(5'-Phospho-D-ribosylformimino)-5-amino-1- (5''-phospho-D-ribosyl)-4-imidazolecarboxamide ketol-isomerase (MNXR4439_i), EC 5.3.1.16
   1-(5-phospho-D-ribosyl)-5-[(5-phospho-D-ribosylamino)methylideneamino]imidazole-4-carboxamide(4-) <-> 5-[(5-phospho-1-deoxy-D-ribulos-1-ylimino)methylamino]-1-(5-phospho-D-ribosyl)imidazole-4-carboxamide  (intracellular)
   Genes: AS9A_1444 or MetaCyc_GH9R_1469_MONOMER

9. 1-(5-phospho-D-ribosyl)-AMP 1,6-hydrolase (MNXR4424_i), EC 3.5.4.19
   1-(5-phospho-D-ribosyl)-5-[(5-phospho-D-ribosylamino)methylideneamino]imidazole-4-carboxamide(4-) <-> 1-(5-phosphoribosyl)-5'-AMP + H2O  (intracellular)
   Genes: AS9A_1447 or MetaCyc_GH9R_1472_MONOMER

10. S-adenosyl-L-methionine:L-histidine N-methyltransferase (MNXR790_i), EC 2.1.1.-
   H(+) + S-adenosyl-L-homocysteine + N(pros)-methyl-L-histidine <-> L-histidine zwitterion + S-adenosyl-L-methionine  (intracellular)
   Genes: AS9A_0848 or AS9A_1774

11. L-histidinal:NAD+ oxidoreductase (MNXR59227_i), EC 1.1.1.23
   H2O + L-histidinal + NAD(+) <-> 2 H(+) + NADH(2-) + L-histidine zwitterion  (intracellular)
   Genes: AS9A_1438 or MetaCyc_GH9R_1463_MONOMER

12. Imidazole acetaldehyde:NAD+ oxidoreductase (MNXR3098_i), EC 1.2.1.3
   2 H(+) + NADH(2-) + imidazole-4-acetate <-> imidazole-4-acetaldehyde + H2O + NAD(+)  (intracellular)
   Genes: AS9A_2020 or AS9A_2267 or AS9A_2741 or AS9A_4238

13. L-Histidinol:NAD+ oxidoreductase (MNXR58251_i), EC 1.1.1.23
   H(+) + NADH(2-) + L-histidinal <-> L-histidinol(1+) + NAD(+)  (intracellular)
   Genes: AS9A_1438 or MetaCyc_GH9R_1463_MONOMER

Genes: AS9A_2020, AS9A_2267, AS9A_2741, AS9A_4238, AS9A_2292, AS9A_2924, AS9A_1989, MetaCyc_GH9R_2022_MONOMER, AS9A_1438, MetaCyc_GH9R_1463_MONOMER, AS9A_3728, MetaCyc_GH9R_1465_MONOMER, AS9A_0178, AS9A_1241, AS9A_1439, MetaCyc_GH9R_182_MONOMER, MetaCyc_GH9R_1464_MONOMER, AS9A_1440, AS9A_1444, MetaCyc_GH9R_1469_MONOMER, AS9A_1447, MetaCyc_GH9R_1472_MONOMER, AS9A_1988, MetaCyc_GH9R_2021_MONOMER, MetaCyc_GH9R_2875_MONOMER, AS9A_1446, AS9A_1442, MetaCyc_GH9R_1467_MONOMER, MetaCyc_GH9R_1471_MONOMER, AS9A_0848, AS9A_1774